DSM27147_S345.asm1 (Gibbons-Lab/2023_cdiff_venturelli): Starch and sucrose metabolism
Organism: an organism or community that the file does not name
8 reactions and 16 genes.
The model file names no subsystems; reactions are grouped by the subsystem or pathway that their identifiers have in BiGG, VMH, KEGG or MetaCyc, so a group may be only a fragment of its pathway.

reaction | equation | compartment | EC | gene rule | PMID
6PHBG_2 | Cellobiose 6 phosphate C12H21O14P + H2O => D-Glucose 6-phosphate + D-Glucose + 2 H+ | cytosol | - | DSM27147_S345_k141_160_18 or DSM27147_S345_k141_204_55 or DSM27147_S345_k141_219_23 or DSM27147_S345_k141_219_29 or DSM27147_S345_k141_34_16 | -
Beta-fructofuranosidase | H2O + Alpha,alpha'-Trehalose 6-phosphate <=> D-Fructose + D-Glucose 6-phosphate | cytosol | - | DSM27147_S345_k141_230_102 | -
Maltose 6  phosphate glucosidase | H2O + Maltose 6'-phosphate <=> D-Glucose 6-phosphate + D-Glucose | cytosol | 3.2.1.122 | DSM27147_S345_k141_219_29 or DSM27147_S345_k141_279_88 or DSM27147_S345_k141_34_58 or DSM27147_S345_k141_54_11 | -
Beta-glucosidase | Cellobiose + H2O <=> 2 D-Glucose | cytosol | 3.2.1.21, 3.2.1.74 | DSM27147_S345_k141_54_57 | -
FFSD_2 | H2O + Sucrose 6-phosphate => Beta-D-fructose + D-Glucose 6-phosphate | cytosol | - | DSM27147_S345_k141_12_213 | -
Alpha glucosidase | H2O + Maltose => 2 D-Glucose | cytosol | 3.2.1.20 | DSM27147_S345_k141_175_6 or DSM27147_S345_k141_34_47 | -
Maltose phosphorylase | Maltose + Phosphate => Beta D Glucose 1 phosphate + D-Glucose | cytosol | 2.4.1.8 | DSM27147_S345_k141_269_103 | -
PGMT_2 | Beta D Glucose 1 phosphate => D-Glucose 6-phosphate | cytosol | - | DSM27147_S345_k141_219_27 or DSM27147_S345_k141_269_102 | -

Genes: DSM27147_S345_k141_160_18, DSM27147_S345_k141_204_55, DSM27147_S345_k141_219_23, DSM27147_S345_k141_219_29, DSM27147_S345_k141_34_16, DSM27147_S345_k141_54_57, DSM27147_S345_k141_230_102, DSM27147_S345_k141_12_213, DSM27147_S345_k141_279_88, DSM27147_S345_k141_34_58, DSM27147_S345_k141_54_11, DSM27147_S345_k141_175_6, DSM27147_S345_k141_34_47, DSM27147_S345_k141_269_103, DSM27147_S345_k141_219_27, DSM27147_S345_k141_269_102